One subsystem of P1_H8 (Mvgnu/glyclact), a genome-scale metabolic model of an organism or community that the file does not name: 4 reactions and 6 genes.
The model file names no subsystems; reactions are grouped by the subsystem or pathway that their identifiers have in BiGG, VMH, KEGG or MetaCyc, so a group may be only a fragment of its pathway.

1. HPA permease
   3 Hydroxyphenylacetic acid C8H8O3 [periplasm] + H+ [periplasm] -> 3 Hydroxyphenylacetic acid C8H8O3 [cytosol] + H+ [cytosol]
   Genes: BDPDOBOL_00514
   MetaNetX MNXR94898

2. HPA monooxygenase, EC 1.14.13.3, 1.14.14.9
   3 Hydroxyphenylacetic acid C8H8O3 + H+ + NADH + O2 -> 3-4-Dihydroxyphenylacetate + H2O + NAD+  (cytosol)
   KEGG R03299; MetaNetX MNXR94899

3. OPET decarboxylase
   5-Carboxy-2-oxohept-3-enedioate + H+ -> 2-Hydroxyhepta-2-4-dienedioate + CO2  (cytosol)
   Genes: BDPDOBOL_01279
   MetaNetX MNXR142617

4. Phenylacetic acid transport via outer membrane porin
   Phenylacetic acid [extracellular space] <-> Phenylacetic acid [periplasm]
   Genes: BDPDOBOL_00110 or BDPDOBOL_00767 or BDPDOBOL_00872 or BDPDOBOL_04242
   MetaNetX MNXR102320

Genes: BDPDOBOL_00514, BDPDOBOL_01279, BDPDOBOL_00110, BDPDOBOL_00767, BDPDOBOL_00872, BDPDOBOL_04242

Subsystem: Aromatic Acid Breakdown